Pathway: Biosynthesis of secondary metabolites - Solanum dulcamara (climbing nightshade) (part 5 of 5)
KEGG pathway sdul01110
Organism: Solanum dulcamara (climbing nightshade) (Eukaryotes > Plants > Eudicots > Nightshade family)
Genes are placed on KEGG's reference pathway by orthology. The organism may not use every step.

[Further reactions]
L-Threonine <=> Glycine. L-Threonine <=> Glycine + Acetaldehyde (R00751, EC 4.1.2.48). Catalysed by threonine aldolase: 129870649.
L-Threonine <=> 2-Oxobutanoate. L-Threonine <=> 2-Oxobutanoate + Ammonia (R00996, EC 4.3.1.19). Catalysed by threonine dehydratase: 129876102, 129877080, 129882069.
Daidzein <=> 2'-Hydroxydaidzein. Daidzein + [Reduced NADPH---hemoprotein reductase] + Oxygen <=> 2'-Hydroxydaidzein + [Oxidized NADPH---hemoprotein reductase] + H2O (R06606, EC 1.14.14.90). Catalysed by isoflavone/4'-methoxyisoflavone 2'-hydroxylase: 129873799.
Pseudobaptigenin <=> 2',7-Dihydroxy-4',5'-methylenedioxyisoflavone. Pseudobaptigenin + [Reduced NADPH---hemoprotein reductase] + Oxygen <=> 2',7-Dihydroxy-4',5'-methylenedioxyisoflavone + [Oxidized NADPH---hemoprotein reductase] + H2O (R07746, EC 1.14.14.90). Catalysed by isoflavone/4'-methoxyisoflavone 2'-hydroxylase: 129873799.
9-cis-Violaxanthin <=> 9'-cis-Neoxanthin (R06951, EC 5.3.99.9). Catalysed by neoxanthin synthase: 129899626.
Abscisate <=> 8'-Hydroxyabscisate. Abscisate + [Reduced NADPH---hemoprotein reductase] + Oxygen <=> 8'-Hydroxyabscisate + [Oxidized NADPH---hemoprotein reductase] + H2O (R07202, EC 1.14.14.137). Catalysed by (+)-abscisic acid 8'-hydroxylase: 129885546, 129888448, 129888823, 129904425.
dTDP-L-rhamnose <=> dTDP-4-oxo-6-deoxy-D-glucose. dTDP-L-rhamnose + NADP+ <=> dTDP-4-oxo-6-deoxy-D-glucose + NADPH + H+ (R08935, EC 1.1.1.-). Catalysed by 3,5-epimerase/4-reductase: 129889963.
(6E)-8-Hydroxygeraniol <=> (6E)-8-Oxogeranial. (6E)-8-Hydroxygeraniol + 2 NADP+ <=> (6E)-8-Oxogeranial + 2 NADPH + 2 H+ (R08499, EC 1.1.1.324). Catalysed by 8-hydroxygeraniol dehydrogenase: 129871570, 129884974, 129896857, 129896882, 129897360, 129897376, 129897438, 129897470, 129900419.
Geranyl diphosphate <=> all-trans-Nonaprenyl diphosphate. Geranyl diphosphate + 7 Isopentenyl diphosphate <=> all-trans-Nonaprenyl diphosphate + 7 Diphosphate (R09250, EC 2.5.1.84). Catalysed by all-trans-nonaprenyl-diphosphate synthase: 129891976.
delta-Carotene <=> epsilon-Carotene (R07840, EC 5.5.1.18). Catalysed by lycopene epsilon-cyclase: 129870770.
beta-Carotene <=> 9-cis-beta-Carotene (R10282, EC 5.2.1.14). Catalysed by beta-carotene isomerase: 129881734.
9-cis-beta-Carotene <=> 9-cis-10'-Apo-beta-carotenal. 9-cis-beta-Carotene + Oxygen <=> 9-cis-10'-Apo-beta-carotenal + beta-Ionone (R10557, EC 1.13.11.68). Catalysed by 9-cis-beta-carotene 9',10'-cleaving dioxygenase: 129884786.
9-cis-10'-Apo-beta-carotenal <=> Carlactone. 9-cis-10'-Apo-beta-carotenal + 2 Oxygen <=> Carlactone + (2E,4E,6E)-7-Hydroxy-4-methylhepta-2,4,6-trienal (R10558, EC 1.13.11.69). Catalysed by carlactone synthase / all-trans-10'-apo-beta-carotenal 13,14-cleaving dioxygenase: 129888360.
Links Echinenone and 3'-Hydroxyechinenone. Echinenone + 2 Reduced ferredoxin + H+ + Oxygen <=> 3'-Hydroxyechinenone + 2 Oxidized ferredoxin + H2O (R07561, EC 1.14.15.24). Catalysed by beta-carotene 3-hydroxylase: 129896548, 129900830.
Links 3'-Hydroxyechinenone and Adonixanthin. 3'-Hydroxyechinenone + 2 Reduced ferredoxin + H+ + Oxygen <=> Adonixanthin + 2 Oxidized ferredoxin + H2O (R07569, EC 1.14.15.24). Catalysed by beta-carotene 3-hydroxylase: 129896548, 129900830.
Echinenone <=> 3-Hydroxyechinenone. Echinenone + 2 Reduced ferredoxin + H+ + Oxygen <=> 3-Hydroxyechinenone + 2 Oxidized ferredoxin + H2O (R07562, EC 1.14.15.24). Catalysed by beta-carotene 3-hydroxylase: 129896548, 129900830.
3-Hydroxyechinenone <=> Adonixanthin. 3-Hydroxyechinenone + 2 Reduced ferredoxin + H+ + Oxygen <=> Adonixanthin + 2 Oxidized ferredoxin + H2O (R07570, EC 1.14.15.24). Catalysed by beta-carotene 3-hydroxylase: 129896548, 129900830.
Violaxanthin <=> Neoxanthin (R06948, EC 5.3.99.9). Catalysed by neoxanthin synthase: 129899626.
Dihydrokaempferol <=> Taxifolin. Dihydrokaempferol + [Reduced NADPH---hemoprotein reductase] + Oxygen <=> Taxifolin + [Oxidized NADPH---hemoprotein reductase] + H2O (R03124, EC 1.14.14.81, 1.14.14.82). Catalysed by flavonoid 3'-monooxygenase: 129895184; flavonoid 3',5'-hydroxylase: 129904207.
Dihydrokaempferol <=> Kaempferol. Dihydrokaempferol + 2-Oxoglutarate + Oxygen <=> Kaempferol + Succinate + CO2 + H2O (R03126, EC 1.14.20.6). Catalysed by flavonol synthase: 129902967.
Kaempferol <=> Quercetin. Kaempferol + [Reduced NADPH---hemoprotein reductase] + Oxygen <=> Quercetin + [Oxidized NADPH---hemoprotein reductase] + H2O (R06538, EC 1.14.14.81, 1.14.14.82). Catalysed by flavonoid 3'-monooxygenase: 129895184; flavonoid 3',5'-hydroxylase: 129904207.
Kaempferol 3-O-glucoside <=> Kaempferol-3-O-rutinoside. Kaempferol 3-O-glucoside + UDP-L-rhamnose <=> Kaempferol-3-O-rutinoside + UDP (R12046, EC 2.4.1.159). Catalysed by flavonol-3-O-glucoside L-rhamnosyltransferase: 129882623.
Kaempferol <=> Kaempferol-3-O-galactoside. Kaempferol + UDP-alpha-D-galactose <=> Kaempferol-3-O-galactoside + UDP (R06808, EC 2.4.1.234). Catalysed by kaempferol 3-O-beta-D-galactosyltransferase: 129891631.
cis-3,4-Leucopelargonidin <=> Dihydrokaempferol. cis-3,4-Leucopelargonidin + 2-Oxoglutarate + Oxygen <=> Dihydrokaempferol + Succinate + CO2 + H2O (R06540, EC 1.14.20.4). Catalysed by anthocyanidin synthase: 129889951.
Pelargonidin <=> Pelargonidin 3-O-glucoside. Pelargonidin + UDP-glucose <=> Pelargonidin 3-O-glucoside + UDP (R06534, EC 2.4.1.115). Catalysed by anthocyanidin 3-O-glucosyltransferase: 129877426.
Fe-coproporphyrin III <=> Coproporphyrin III. Fe-coproporphyrin III + 2 H+ <=> Coproporphyrin III + Fe2+ (R11329, EC 4.99.1.9). Catalysed by protoporphyrin/coproporphyrin ferrochelatase: 129880498, 129889254.
Aminofructose 6-phosphate <=> Iminoerythrose 4-phosphate. Aminofructose 6-phosphate + D-Ribose 5-phosphate <=> Iminoerythrose 4-phosphate + Sedoheptulose 7-phosphate (R06590, EC 2.2.1.1). Catalysed by transketolase: 129876010, 129880754.
Cadaverine <=> 5-Aminopentanal. Cadaverine + H2O + Oxygen <=> 5-Aminopentanal + Ammonia + Hydrogen peroxide (R06740, EC 1.4.3.21). Catalysed by primary-amine oxidase: 129880384, 129888980, 129889907, 129895277, 129901437.
AMP <=> ADP. ADP + H2O <=> AMP + Orthophosphate (R00122, EC 3.6.1.5). Catalysed by apyrase: 129880168; apyrase: 129873492, 129881929, 129882574, 129883098, 129889010.
AMP <=> ADP. ATP + AMP <=> 2 ADP (R00127, EC 2.7.4.3). Catalysed by adenylate kinase: 129872297, 129880461, 129893943, 129895416, 129901455, 129903060, 129903722; adenylate kinase: 129900931, 129903215.
AMP <=> IMP. AMP + H2O <=> IMP + Ammonia (R00181, EC 3.5.4.6). Catalysed by AMP deaminase: 129880226, 129882394.
IMP <=> 1-(5'-Phosphoribosyl)-5-formamido-4-imidazolecarboxamide. IMP + H2O <=> 1-(5'-Phosphoribosyl)-5-formamido-4-imidazolecarboxamide (R01127, EC 3.5.4.10). Catalysed by phosphoribosylaminoimidazolecarboxamide formyltransferase / IMP cyclohydrolase: 129889543, 129889544.
IMP <=> Xanthosine 5'-phosphate. IMP + NAD+ + H2O <=> Xanthosine 5'-phosphate + NADH + H+ (R01130, EC 1.1.1.205). Catalysed by IMP dehydrogenase: 129876460.
Xanthosine 5'-phosphate <=> Xanthine. Xanthosine 5'-phosphate + Diphosphate <=> Xanthine + 5-Phospho-alpha-D-ribose 1-diphosphate (R02142, EC 2.4.2.8). Catalysed by hypoxanthine phosphoribosyltransferase: 129902758.
Xanthosine 5'-phosphate <=> Xanthosine. Xanthosine 5'-phosphate + H2O <=> Xanthosine + Orthophosphate (R02719, EC 3.1.3.5). Catalysed by 5'/3'-nucleotidase: 129883001, 129894369, 129899519, 129900588, 129901140.
L-Asparagine <=> L-Aspartate. L-Asparagine + H2O <=> L-Aspartate + Ammonia (R00485, EC 3.5.1.1). Catalysed by L-asparaginase / beta-aspartyl-peptidase: 129896095, 129904351.
Sulfate <=> Adenylyl sulfate. ATP + Sulfate <=> Diphosphate + Adenylyl sulfate (R00529, EC 2.7.7.4). Catalysed by 3'-phosphoadenosine 5'-phosphosulfate synthase: 129883058, 129896776, 129896777.
L-Asparagine <=> L-Aspartate. ATP + L-Aspartate + L-Glutamine + H2O <=> AMP + Diphosphate + L-Asparagine + L-Glutamate (R00578, EC 6.3.5.4). Catalysed by asparagine synthase (glutamine-hydrolysing): 129899088, 129902728.
N-Acetylornithine <=> L-Ornithine. N-Acetylornithine + H2O <=> Acetate + L-Ornithine (R00669, EC 3.5.1.14, 3.5.1.16). Catalysed by acetylornithine deacetylase: 129889702, 129889703; aminoacylase: 129885239, 129902507.
(S)-Lactate <=> Pyruvate. (S)-Lactate + NAD+ <=> Pyruvate + NADH + H+ (R00703, EC 1.1.1.27). Catalysed by L-lactate dehydrogenase: 129888527, 129888715.
Ethanol <=> Acetaldehyde. Ethanol + NADP+ <=> Acetaldehyde + NADPH + H+ (R00746, EC 1.1.1.2). Catalysed by alcohol dehydrogenase (NADP+): 129881579, 129882286.
Ethanol <=> Acetaldehyde. Ethanol + NAD+ <=> Acetaldehyde + NADH + H+ (R00754, EC 1.1.1.1). Catalysed by alcohol dehydrogenase: 129890244, 129899122; S-(hydroxymethyl)glutathione dehydrogenase / alcohol dehydrogenase: 129881504, 129882698, 129896218, 129903281, 129904251; alcohol dehydrogenase class-P: 129877654, 129899587, 129902422.
5-Phosphoribosylamine <=> 5-Phospho-alpha-D-ribose 1-diphosphate. 5-Phosphoribosylamine + Diphosphate + L-Glutamate <=> L-Glutamine + 5-Phospho-alpha-D-ribose 1-diphosphate + H2O (R01072, EC 2.4.2.14). Catalysed by amidophosphoribosyltransferase: 129884078, 129885384.
L-Leucine <=> 4-Methyl-2-oxopentanoate. L-Leucine + 2-Oxoglutarate <=> 4-Methyl-2-oxopentanoate + L-Glutamate (R01090, EC 2.6.1.42). Catalysed by branched-chain amino acid aminotransferase: 129873639, 129889826, 129889834, 129891121, 129904621, 129904622.
Butanoyl-CoA <=> Crotonoyl-CoA. Butanoyl-CoA + FAD <=> FADH2 + Crotonoyl-CoA (R01175, EC 1.3.3.6, 1.3.8.7). Catalysed by acyl-CoA oxidase: 129876103, 129876254, 129876409, 129889833, 129902517; acyl-CoA dehydrogenase: 129881006, 129887314.
L-Asparagine <=> 3-Cyano-L-alanine. L-Asparagine <=> 3-Cyano-L-alanine + H2O (R01267, EC 3.5.5.4, 4.2.1.65). Catalysed by beta-cyano-L-alanine hydratase/nitrilase: 129903464.
alpha-D-Glucose <=> beta-D-Glucose (R01602, EC 5.1.3.3). Catalysed by aldose 1-epimerase: 129873156, 129873158, 129874152, 129874153, 129894466, 129896081.
beta-D-Glucose <=> beta-D-Glucose 6-phosphate. ATP + beta-D-Glucose <=> ADP + beta-D-Glucose 6-phosphate (R01600, EC 2.7.1.1). Catalysed by hexokinase: 129871306, 129875187, 129895991, 129900757, 129902876, 129904333.
alpha-D-Glucose <=> alpha-D-Glucose 6-phosphate. ATP + alpha-D-Glucose <=> ADP + alpha-D-Glucose 6-phosphate (R01786, EC 2.7.1.1). Catalysed by hexokinase: 129871306, 129875187, 129895991, 129900757, 129902876, 129904333.
(S)-3-Hydroxybutanoyl-CoA <=> Acetoacetyl-CoA. (S)-3-Hydroxybutanoyl-CoA + NAD+ <=> Acetoacetyl-CoA + NADH + H+ (R01975, EC 1.1.1.35). Catalysed by enoyl-CoA hydratase/3-hydroxyacyl-CoA dehydrogenase: 129883708, 129884977, 129889439, 129893455, 129899109, 129904956.
2-Hexaprenyl-3-methyl-5-hydroxy-6-methoxy-1,4-benzoquinone <=> Ubiquinone-6. 2-Hexaprenyl-3-methyl-5-hydroxy-6-methoxy-1,4-benzoquinone + S-Adenosyl-L-methionine <=> Ubiquinone-6 + S-Adenosyl-L-homocysteine (R02175, EC 2.1.1.64). Catalysed by polyprenyldihydroxybenzoate methyltransferase / 3-demethylubiquinol 3-O-methyltransferase: 129893049.
N-Acetylornithine <=> N-Acetyl-L-glutamate 5-semialdehyde. N-Acetylornithine + 2-Oxoglutarate <=> N-Acetyl-L-glutamate 5-semialdehyde + L-Glutamate (R02283, EC 2.6.1.11). Catalysed by acetylornithine aminotransferase: 129889985.
Cinnamaldehyde <=> Cinnamoyl-CoA. Cinnamaldehyde + CoA + NADP+ <=> Cinnamoyl-CoA + NADPH + H+ (R02506, EC 1.2.1.44). Catalysed by cinnamoyl-CoA reductase: 129896469, 129900881.
(+)-Neomenthol <=> (-)-Menthone. (+)-Neomenthol + NADP+ <=> (-)-Menthone + NADPH + H+ (R02548, EC 1.1.1.208). Catalysed by (+)-neomenthol dehydrogenase: 129877693, 129886646, 129886647, 129886649, 129903399.
Prunasin <=> Mandelonitrile. Prunasin + H2O <=> Mandelonitrile + D-Glucose (R02558, EC 3.2.1.21). Catalysed by beta-glucosidase: 129882936, 129882937, 129882938, 129882939, 129884102, 129884848, 129886930, 129887576, 129893348, 129898860; beta-glucosidase: 129870440, 129886354, 129887631, 129899192, 129899193, 129899194, 129899195, 129899196, 129899197, 129899200, 129899250, 129899572, 129900166, 129900167, 129900171, 129900175, 129900262, 129900805, 129901574, 129902969, 129902996; beta-glucosidase: 129872280, 129892272, 129892712, 129895702, 129895875.
Long-chain acyl-CoA <=> Long-chain fatty acid. Long-chain acyl-CoA + H2O <=> Long-chain fatty acid + CoA (R09450, EC 3.1.2.2). Catalysed by acyl-coenzyme A thioesterase 1/2/4: 129886572, 129886574.
Long-chain acyl-CoA <=> Wax ester (R09474, EC 2.3.1.20). Catalysed by diacylglycerol/phytol O-acyltransferase: 129872236, 129886273.
Long-chain acyl-CoA <=> Long-chain alcohol. Long-chain acyl-CoA + 2 NADPH + 2 H+ <=> Long-chain alcohol + 2 NADP+ + CoA (R10104, EC 1.2.1.84). Catalysed by alcohol-forming fatty acyl-CoA reductase: 129870366, 129875550, 129876772, 129881427, 129881428, 129881451, 129888009, 129893181, 129898943, 129899503, 129904062, 129904184, 129904472.
Tropine <=> Tropinone. Tropine + NADP+ <=> Tropinone + NADPH + H+ (R02832, EC 1.1.1.206). Catalysed by tropinone reductase I: 129876412, 129876770, 129877643, 129881488, 129882278, 129882279, 129894692, 129896334, 129900842, 129900844, 129901169, 129902562.
Tropinone <=> Pseudotropine. Tropinone + NADPH + H+ <=> Pseudotropine + NADP+ (R06734, EC 1.1.1.236). Catalysed by tropinone reductase II: 129871211.
Prunasin <=> Amygdalin. Prunasin + D-Glucose <=> Amygdalin + H2O (R02985, EC 3.2.1.21). Catalysed by beta-glucosidase: 129882936, 129882937, 129882938, 129882939, 129884102, 129884848, 129886930, 129887576, 129893348, 129898860; beta-glucosidase: 129870440, 129886354, 129887631, 129899192, 129899193, 129899194, 129899195, 129899196, 129899197, 129899200, 129899250, 129899572, 129900166, 129900167, 129900171, 129900175, 129900262, 129900805, 129901574, 129902969, 129902996; beta-glucosidase: 129872280, 129892272, 129892712, 129895702, 129895875.
(S)-3-Hydroxybutanoyl-CoA <=> Crotonoyl-CoA. (S)-3-Hydroxybutanoyl-CoA <=> Crotonoyl-CoA + H2O (R03026, EC 4.2.1.17). Catalysed by enoyl-CoA hydratase: 129887364; enoyl-CoA hydratase / long-chain 3-hydroxyacyl-CoA dehydrogenase: 129879807; enoyl-CoA hydratase/3-hydroxyacyl-CoA dehydrogenase: 129883708, 129884977, 129889439, 129893455, 129899109, 129904956.
(S)-2-Methylbutanoyl-CoA <=> 2-Methylbut-2-enoyl-CoA. (S)-2-Methylbutanoyl-CoA + Acceptor <=> 2-Methylbut-2-enoyl-CoA + Reduced acceptor (R03172, EC 1.3.8.7). Catalysed by acyl-CoA dehydrogenase: 129881006, 129887314.
Links (S)-2-Methylbutanoyl-CoA and CoA. (S)-2-Methylbutanoyl-CoA + Enzyme N6-(dihydrolipoyl)lysine <=> CoA + [Dihydrolipoyllysine-residue (2-methylpropanoyl)transferase] S-(2-methylbutanoyl)dihydrolipoyllysine (R03174, EC 2.3.1.168). Catalysed by 2-oxoisovalerate dehydrogenase E2 component (dihydrolipoyl transacylase): 129887308.
Lathosterol <=> 5alpha-Cholest-8-en-3beta-ol (R03353, EC 5.3.3.5). Catalysed by cholestenol Delta-isomerase: 129899083.
(3Z)-Phytochromobilin <=> Biliverdin. (3Z)-Phytochromobilin + 2 Oxidized ferredoxin <=> Biliverdin + 2 Reduced ferredoxin (R03678, EC 1.3.7.4). Catalysed by phytochromobilin:ferredoxin oxidoreductase: 129887656.
5-Phosphoribosylamine <=> 5'-Phosphoribosylglycinamide. ATP + 5-Phosphoribosylamine + Glycine <=> ADP + Orthophosphate + 5'-Phosphoribosylglycinamide (R04144, EC 6.3.4.13). Catalysed by phosphoribosylamine---glycine ligase: 129885907.
5'-Phosphoribosylglycinamide <=> 5'-Phosphoribosyl-N-formylglycinamide. 10-Formyltetrahydrofolate + 5'-Phosphoribosylglycinamide <=> Tetrahydrofolate + 5'-Phosphoribosyl-N-formylglycinamide (R04325, EC 2.1.2.2). Catalysed by phosphoribosylglycinamide formyltransferase: 129896157.
5'-Phosphoribosyl-N-formylglycinamide <=> 2-(Formamido)-N1-(5'-phosphoribosyl)acetamidine. ATP + 5'-Phosphoribosyl-N-formylglycinamide + L-Glutamine + H2O <=> ADP + Orthophosphate + 2-(Formamido)-N1-(5'-phosphoribosyl)acetamidine + L-Glutamate (R04463, EC 6.3.5.3). Catalysed by phosphoribosylformylglycinamidine synthase: 129875011.
2-(Formamido)-N1-(5'-phosphoribosyl)acetamidine <=> Aminoimidazole ribotide. ATP + 2-(Formamido)-N1-(5'-phosphoribosyl)acetamidine <=> ADP + Orthophosphate + Aminoimidazole ribotide (R04208, EC 6.3.3.1). Catalysed by phosphoribosylformylglycinamidine cyclo-ligase: 129903989.
1-(5-Phospho-D-ribosyl)-5-amino-4-imidazolecarboxylate <=> Aminoimidazole ribotide. 1-(5-Phospho-D-ribosyl)-5-amino-4-imidazolecarboxylate <=> Aminoimidazole ribotide + CO2 (R04209, EC 4.1.1.21). Catalysed by phosphoribosylaminoimidazole carboxylase: 129900437.
1-(5-Phospho-D-ribosyl)-5-amino-4-imidazolecarboxylate <=> 1-(5'-Phosphoribosyl)-5-amino-4-(N-succinocarboxamide)-imidazole. ATP + 1-(5-Phospho-D-ribosyl)-5-amino-4-imidazolecarboxylate + L-Aspartate <=> ADP + Orthophosphate + 1-(5'-Phosphoribosyl)-5-amino-4-(N-succinocarboxamide)-imidazole (R04591, EC 6.3.2.6). Catalysed by phosphoribosylaminoimidazole-succinocarboxamide synthase: 129886855.
1-(5'-Phosphoribosyl)-5-amino-4-(N-succinocarboxamide)-imidazole <=> 1-(5'-Phosphoribosyl)-5-amino-4-imidazolecarboxamide. 1-(5'-Phosphoribosyl)-5-amino-4-(N-succinocarboxamide)-imidazole <=> Fumarate + 1-(5'-Phosphoribosyl)-5-amino-4-imidazolecarboxamide (R04559, EC 4.3.2.2). Catalysed by adenylosuccinate lyase: 129891620.
1-(5'-Phosphoribosyl)-5-amino-4-imidazolecarboxamide <=> 1-(5'-Phosphoribosyl)-5-formamido-4-imidazolecarboxamide. 10-Formyltetrahydrofolate + 1-(5'-Phosphoribosyl)-5-amino-4-imidazolecarboxamide <=> Tetrahydrofolate + 1-(5'-Phosphoribosyl)-5-formamido-4-imidazolecarboxamide (R04560, EC 2.1.2.3). Catalysed by phosphoribosylaminoimidazolecarboxamide formyltransferase / IMP cyclohydrolase: 129889543, 129889544.
(2S,3S)-3-Hydroxy-2-methylbutanoyl-CoA <=> 2-Methylbut-2-enoyl-CoA. (2S,3S)-3-Hydroxy-2-methylbutanoyl-CoA <=> 2-Methylbut-2-enoyl-CoA + H2O (R04204, EC 4.2.1.17). Catalysed by enoyl-CoA hydratase: 129887364; enoyl-CoA hydratase / long-chain 3-hydroxyacyl-CoA dehydrogenase: 129879807.
(-)-Jasmonic acid <=> Methyl jasmonate. S-Adenosyl-L-methionine + (-)-Jasmonic acid <=> S-Adenosyl-L-homocysteine + Methyl jasmonate (R05759, EC 2.1.1.141). Catalysed by jasmonate O-methyltransferase: 129904201.
Divinyl chlorophyllide a <=> Chlorophyllide. Divinyl chlorophyllide a + NADPH + H+ <=> Chlorophyllide + NADP+ (R06272, EC 1.3.1.75). Catalysed by divinyl chlorophyllide a 8-vinyl-reductase: 129887276.
Chlorophyllide <=> Protochlorophyllide. Chlorophyllide + NADP+ <=> Protochlorophyllide + NADPH + H+ (R03845, EC 1.3.1.33). Catalysed by protochlorophyllide reductase: 129876322, 129891679, 129904944.
Protochlorophyllide <=> Divinylprotochlorophyllide. Divinylprotochlorophyllide + NADPH + H+ <=> Protochlorophyllide + NADP+ (R06896, EC 1.3.1.75). Catalysed by divinyl chlorophyllide a 8-vinyl-reductase: 129887276.
Chlorophyllide <=> Chlorophyll a. Chlorophyll a + H2O <=> Chlorophyllide + Phytol (R05618, EC 3.1.1.14). Catalysed by chlorophyllase: 129870438, 129883038, 129901192.
Chlorophyll a <=> Pheophytin a. Chlorophyll a + 2 H+ <=> Pheophytin a + Magnesium cation (R08584, EC 4.99.1.10). Catalysed by magnesium dechelatase: 129889350, 129889956, 129904044.
Chlorophyllide <=> Chlorophyll a. Chlorophyllide + Phytyl diphosphate <=> Chlorophyll a + Diphosphate (R06284, EC 2.5.1.62). Catalysed by chlorophyll/bacteriochlorophyll a synthase: 129882395.
Chlorophyllide <=> 7(1)-Hydroxychlorophyllide a. Chlorophyllide + Oxygen + NADPH + H+ <=> 7(1)-Hydroxychlorophyllide a + H2O + NADP+ (R08203, EC 1.14.13.122). Catalysed by chlorophyllide a oxygenase: 129899222, 129899224, 129903165.
7(1)-Hydroxychlorophyllide a <=> Chlorophyllide b. 7(1)-Hydroxychlorophyllide a + Oxygen + NADPH + H+ <=> Chlorophyllide b + 2 H2O + NADP+ (R08204, EC 1.14.13.122). Catalysed by chlorophyllide a oxygenase: 129899222, 129899224, 129903165.
Chlorophyllide b <=> Chlorophyll b. Chlorophyllide b + Phytyl diphosphate <=> Chlorophyll b + Diphosphate (R09067, EC 2.5.1.62). Catalysed by chlorophyll/bacteriochlorophyll a synthase: 129882395.
Chlorophyll b <=> 7(1)-Hydroxychlorophyll a. 7(1)-Hydroxychlorophyll a + NAD+ <=> Chlorophyll b + NADH + H+ (R09069, EC 1.1.1.294). Catalysed by chlorophyll(ide) b reductase: 129889079, 129893457.
7(1)-Hydroxychlorophyll a <=> Chlorophyll a. 7(1)-Hydroxychlorophyll a + 2 Reduced ferredoxin + 2 H+ <=> Chlorophyll a + 2 Oxidized ferredoxin + H2O (R09071, EC 1.17.7.2). Catalysed by 7-hydroxymethyl chlorophyll a reductase: 129883213.
Chlorophyll b <=> 7(1)-Hydroxychlorophyll a. 7(1)-Hydroxychlorophyll a + NADP+ <=> Chlorophyll b + NADPH + H+ (R09070, EC 1.1.1.294). Catalysed by chlorophyll(ide) b reductase: 129889079, 129893457.
Chlorophyllide b <=> Chlorophyll b. Chlorophyll b + H2O <=> Chlorophyllide b + Phytol (R09068, EC 3.1.1.14). Catalysed by chlorophyllase: 129870438, 129883038, 129901192.
7(1)-Hydroxychlorophyllide a <=> Chlorophyllide b. 7(1)-Hydroxychlorophyllide a + NAD+ <=> Chlorophyllide b + NADH + H+ (R08914, EC 1.1.1.294). Catalysed by chlorophyll(ide) b reductase: 129889079, 129893457.
7(1)-Hydroxychlorophyllide a <=> Chlorophyllide b. 7(1)-Hydroxychlorophyllide a + NADP+ <=> Chlorophyllide b + NADPH + H+ (R08915, EC 1.1.1.294). Catalysed by chlorophyll(ide) b reductase: 129889079, 129893457.
Chlorophyllide <=> Pheophorbide a. Chlorophyllide + 2 H+ <=> Pheophorbide a + Magnesium cation (R09033, EC 4.99.1.10). Catalysed by magnesium dechelatase: 129889350, 129889956, 129904044.
Pheophorbide a <=> Red chlorophyll catabolite. Pheophorbide a + 2 Reduced ferredoxin + 2 H+ + Oxygen <=> Red chlorophyll catabolite + 2 Oxidized ferredoxin (R08921, EC 1.14.15.17). Catalysed by pheophorbide a oxygenase: 129903891.
Bacteriochlorophyllide a <=> Geranylgeranyl bacteriochlorophyllide a. Geranylgeranyl diphosphate + Bacteriochlorophyllide a <=> Geranylgeranyl bacteriochlorophyllide a + Diphosphate (R11514, EC 2.5.1.133). Catalysed by chlorophyll/bacteriochlorophyll a synthase: 129882395.
Divinyl chlorophyllide a <=> Divinylprotochlorophyllide. Divinyl chlorophyllide a + NADP+ <=> Divinylprotochlorophyllide + NADPH + H+ (R06286, EC 1.3.1.33). Catalysed by protochlorophyllide reductase: 129876322, 129891679, 129904944.
(-)-Epiafzelechin <=> Pelargonidin. (-)-Epiafzelechin + 2 NADP+ <=> Pelargonidin + 2 NADPH + H+ (R06541, EC 1.3.1.77). Catalysed by anthocyanidin reductase: 129894901.
(-)-Epicatechin <=> Cyanidin. (-)-Epicatechin + 2 NADP+ <=> Cyanidin + 2 NADPH + H+ (R06542, EC 1.3.1.77). Catalysed by anthocyanidin reductase: 129894901.
Cyanidin <=> Leucocyanidin. Cyanidin + Succinate + CO2 + 2 H2O <=> Leucocyanidin + 2-Oxoglutarate + Oxygen + H+ (R05036, EC 1.14.20.4). Catalysed by anthocyanidin synthase: 129889951.
Leucocyanidin <=> Taxifolin. Leucocyanidin + NADP+ <=> Taxifolin + NADPH + H+ (R03636, EC 1.1.1.219). Catalysed by bifunctional dihydroflavonol 4-reductase/flavanone 4-reductase: 129873385.
Leucocyanidin <=> Taxifolin. Leucocyanidin + 2-Oxoglutarate + Oxygen <=> Taxifolin + Succinate + CO2 + H2O (R05723, EC 1.14.20.4). Catalysed by anthocyanidin synthase: 129889951.
Cyanidin <=> Cyanidin 3-O-glucoside. Cyanidin + UDP-glucose <=> Cyanidin 3-O-glucoside + UDP (R06535, EC 2.4.1.115). Catalysed by anthocyanidin 3-O-glucosyltransferase: 129877426.
(-)-Epigallocatechin <=> Delphinidin. (-)-Epigallocatechin + 2 NADP+ <=> Delphinidin + 2 NADPH + H+ (R06543, EC 1.3.1.77). Catalysed by anthocyanidin reductase: 129894901.
Delphinidin <=> Leucodelphinidin. Delphinidin + Succinate + CO2 + 2 H2O <=> Leucodelphinidin + 2-Oxoglutarate + Oxygen + H+ (R05037, EC 1.14.20.4). Catalysed by anthocyanidin synthase: 129889951.
Leucodelphinidin <=> Dihydromyricetin. Leucodelphinidin + NADP+ <=> Dihydromyricetin + NADPH + H+ (R05038, EC 1.1.1.219). Catalysed by bifunctional dihydroflavonol 4-reductase/flavanone 4-reductase: 129873385.
Delphinidin <=> Delphinidin 3-O-glucoside. Delphinidin + UDP-glucose <=> Delphinidin 3-O-glucoside + UDP (R06536, EC 2.4.1.115). Catalysed by anthocyanidin 3-O-glucosyltransferase: 129877426.
Nicotine <=> Nornicotine (R06738). Catalysed by nicotine N-demethylase: 129871453, 129884111.
Lathosterol <=> 7-Dehydrocholesterol. Lathosterol + 2 Ferrocytochrome b5 + Oxygen + 2 H+ <=> 7-Dehydrocholesterol + 2 Ferricytochrome b5 + 2 H2O (R07215, EC 1.14.19.20). Catalysed by Delta7-sterol 5-desaturase: 129873167, 129875131.
1,7-Dimethylxanthine <=> 1,7-Dimethyluric acid. 1,7-Dimethylxanthine + Oxygen + H2O <=> 1,7-Dimethyluric acid + Hydrogen peroxide (R07977, EC 1.17.3.2). Catalysed by xanthine dehydrogenase/oxidase: 129902067, 129902068.
Primary fluorescent chlorophyll catabolite <=> Red chlorophyll catabolite. Primary fluorescent chlorophyll catabolite + 2 Oxidized ferredoxin <=> Red chlorophyll catabolite + 2 Reduced ferredoxin + 2 H+ (R09032, EC 1.3.7.12). Catalysed by red chlorophyll catabolite reductase: 129896131.
Long-chain aldehyde <=> Alkane. Long-chain aldehyde <=> Alkane + CO (R09466, EC 4.1.99.5). Catalysed by aldehyde decarbonylase: 129877629, 129884822, 129886814, 129886815, 129889059, 129891088, 129891099.
(2E,6E)-Farnesol <=> trans,trans-Farnesyl phosphate. (2E,6E)-Farnesol + CTP <=> trans,trans-Farnesyl phosphate + CDP (R09849, EC 2.7.1.216). Catalysed by farnesol kinase: 129882526.
(+)-Secoisolariciresinol <=> (-)-Lariciresinol. (+)-Secoisolariciresinol + NADP+ <=> (-)-Lariciresinol + NADPH + H+ (R10228, EC 1.23.1.4). Catalysed by pinoresinol/lariciresinol reductase: 129881689, 129900339, 129901055.
(-)-Lariciresinol <=> (-)-Pinoresinol. (-)-Lariciresinol + NADP+ <=> (-)-Pinoresinol + NADPH + H+ (R10227, EC 1.23.1.3). Catalysed by pinoresinol/lariciresinol reductase: 129881689, 129900339, 129901055.
(2E,6E)-Farnesol <=> 2-trans,6-trans-Farnesal. (2E,6E)-Farnesol + NAD+ <=> 2-trans,6-trans-Farnesal + NADH + H+ (R10412, EC 1.1.1.354). Catalysed by NAD+-dependent farnesol dehydrogenase: 129880911.
Very-long-chain (3R)-3-hydroxyacyl-CoA <=> Very-long-chain 3-oxoacyl-CoA. Very-long-chain (3R)-3-hydroxyacyl-CoA + NADP+ <=> Very-long-chain 3-oxoacyl-CoA + NADPH + H+ (R10826, EC 1.1.1.330). Catalysed by 17beta-estradiol 17-dehydrogenase / very-long-chain 3-oxoacyl-CoA reductase: 129874099, 129875830.
Very-long-chain (3R)-3-hydroxyacyl-CoA <=> Very-long-chain trans-2,3-dehydroacyl-CoA. Very-long-chain (3R)-3-hydroxyacyl-CoA <=> Very-long-chain trans-2,3-dehydroacyl-CoA + H2O (R10827, EC 4.2.1.134). Catalysed by very-long-chain (3R)-3-hydroxyacyl-CoA dehydratase: 129871080, 129885088, 129903458.
Very-long-chain trans-2,3-dehydroacyl-CoA <=> Very-long-chain acyl-CoA. Very-long-chain acyl-CoA + NADP+ <=> Very-long-chain trans-2,3-dehydroacyl-CoA + NADPH + H+ (R10828, EC 1.3.1.93). Catalysed by very-long-chain enoyl-CoA reductase: 129881017.
Bacteriochlorophyll a <=> Geranylgeranyl bacteriochlorophyllide a. Bacteriochlorophyll a + 3 NADP+ <=> Geranylgeranyl bacteriochlorophyllide a + 3 NADPH + 3 H+ (R11226, EC 1.3.1.111). Catalysed by geranylgeranyl diphosphate/geranylgeranyl-bacteriochlorophyllide a reductase: 129884876, 129896300.
Dihydro-4-coumaroyl-CoA <=> Phloretin. Dihydro-4-coumaroyl-CoA + 3 Malonyl-CoA <=> Phloretin + 4 CoA + 3 CO2 (R12117, EC 2.3.1.74). Catalysed by chalcone synthase: 129877996, 129880948, 129882865, 129883237, 129890190, 129895391.
9-Hydroxy-12-oxo-10(E),15(Z)-octadecadienoic acid <=> 9-Hydroxy-12-oxo-15(Z)-octadecenoic acid. 9-Hydroxy-12-oxo-10(E),15(Z)-octadecadienoic acid + NADPH + H+ <=> 9-Hydroxy-12-oxo-15(Z)-octadecenoic acid + NADP+ (R12141, EC 1.3.1.-). Catalysed by chloroplastic oxoene reductase: 129881652, 129882621, 129882622.
Phenyllactate <=> Phenyllactylglucose. Phenyllactate + UDP-glucose <=> Phenyllactylglucose + UDP (R12916, EC 2.4.1.399). Catalysed by phenyllactate glucosyltransferase: 129888968.
4-(1-Methyl-2-pyrrolidinyl)-3-oxobutanoate <=> Tropinone. 4-(1-Methyl-2-pyrrolidinyl)-3-oxobutanoate + [Reduced NADPH---hemoprotein reductase] + Oxygen <=> Ecgonone + [Oxidized NADPH---hemoprotein reductase] + 2 H2O (R13546, EC 1.14.14.194). Catalysed by ecgonone synthase: 129876576, 129877096.
Links (11R)-Carlactonoic acid and (11R)-Methyl carlactonoate. (11R)-Carlactonoic acid + S-Adenosyl-L-methionine <=> (11R)-Methyl carlactonoate + S-Adenosyl-L-homocysteine (R13561, EC 2.1.1.-). Catalysed by carlactonoate methyltransferase: 129874418.
UDP-glucose <=> D-Glucose 1-phosphate. UDP-glucose + H2O <=> UMP + D-Glucose 1-phosphate (R00287, EC 3.6.1.9). Catalysed by ectonucleotide pyrophosphatase/phosphodiesterase family member 1/3: 129893429.
UDP-glucose <=> D-Glucose 1-phosphate. UTP + D-Glucose 1-phosphate <=> Diphosphate + UDP-glucose (R00289, EC 2.7.7.64, 2.7.7.9). Catalysed by UTP--glucose-1-phosphate uridylyltransferase: 129878411, 129886875, 129896306; UDP-sugar pyrophosphorylase: 129902203.
UDP-glucose <=> Amylose. UDP-glucose + Amylose <=> UDP + Amylose (R00292, EC 2.4.1.242). Catalysed by granule-bound starch synthase: 129890248.
D-Fructose <=> D-Fructose 6-phosphate. ATP + D-Fructose <=> ADP + D-Fructose 6-phosphate (R00760, EC 2.7.1.1, 2.7.1.4). Catalysed by hexokinase: 129871306, 129875187, 129895991, 129900757, 129902876, 129904333; fructokinase: 129873370, 129876739, 129896014, 129898875, 129903170.
UDP-glucose <=> Sucrose 6'-phosphate. UDP-glucose + D-Fructose 6-phosphate <=> UDP + Sucrose 6'-phosphate (R00766, EC 2.4.1.14). Catalysed by sucrose-phosphate synthase: 129883284, 129891422, 129902060.
Sucrose 6'-phosphate <=> Sucrose. Sucrose 6'-phosphate + H2O <=> Sucrose + Orthophosphate (R00805, EC 3.1.3.24). Catalysed by sucrose-6-phosphatase: 129876379, 129887752.
Sucrose <=> D-Fructose. Sucrose + H2O <=> D-Fructose + D-Glucose (R00801, EC 3.2.1.20, 3.2.1.26). Catalysed by alpha-glucosidase: 129870163, 129873951; beta-fructofuranosidase: 129876350, 129876368, 129877267, 129881442, 129882167, 129888534, 129895475, 129896598, 129899678.
Sucrose <=> UDP-glucose. UDP-glucose + D-Fructose <=> UDP + Sucrose (R00806, EC 2.4.1.13). Catalysed by sucrose synthase: 129870083, 129872965, 129882963, 129882964, 129892571, 129892575, 129894276.
UDP-glucose <=> alpha,alpha'-Trehalose 6-phosphate. UDP-glucose + alpha-D-Glucose 6-phosphate <=> UDP + alpha,alpha'-Trehalose 6-phosphate (R02737, EC 2.4.1.15). Catalysed by trehalose 6-phosphate synthase/phosphatase: 129871709, 129872918, 129873249, 129875977, 129880319, 129887897, 129889676, 129891233, 129891236, 129891617, 129893334.
alpha,alpha'-Trehalose 6-phosphate <=> alpha,alpha-Trehalose. alpha,alpha'-Trehalose 6-phosphate + H2O <=> alpha,alpha-Trehalose + Orthophosphate (R02778, EC 3.1.3.12). Catalysed by trehalose 6-phosphate phosphatase: 129877602, 129889889, 129895245, 129895742, 129900345, 129902551, 129902757, 129904246; trehalose 6-phosphate synthase/phosphatase: 129871709, 129872918, 129873249, 129875977, 129880319, 129887897, 129889676, 129891233, 129891236, 129891617, 129893334.
Links UDP-glucose and UDP-6-sulfoquinovose. UDP-glucose + Sulfite <=> UDP-6-sulfoquinovose + H2O (R05775, EC 3.13.1.1). Catalysed by UDP-sulfoquinovose synthase: 129889235.
(S)-3-Methyl-2-oxopentanoic acid + Enzyme N6-(lipoyl)lysine <=> [Dihydrolipoyllysine-residue (2-methylpropanoyl)transferase] S-(2-methylbutanoyl)dihydrolipoyllysine + CO2 (R04225, EC 1.2.4.4). Catalysed by 2-oxoisovalerate dehydrogenase E1 component subunit alpha: 129881179, 129900251, 129901691, 129903384; 2-oxoisovalerate dehydrogenase E1 component subunit beta: 129887457.
4-(1-Methyl-2-pyrrolidinyl)-3-oxobutanoate <=> Tropinone (R06733). Catalysed by ecgonone synthase: 129876576, 129877096.
Prephytoene diphosphate <=> all-trans-Phytoene + Diphosphate (R07270, EC 2.5.1.32). Catalysed by 15-cis-phytoene synthase: 129873069, 129887821, 129894166.
Episterol + 2 Ferrocytochrome b5 + Oxygen + 2 H+ <=> 5,7,24(28)-Ergostatrienol + 2 Ferricytochrome b5 + 2 H2O (R07505). Catalysed by Delta7-sterol 5-desaturase: 129873167, 129875131.
Enzyme N6-(dihydrolipoyl)lysine + NAD+ <=> Enzyme N6-(lipoyl)lysine + NADH + H+ (R07618, EC 1.8.1.4). Catalysed by dihydrolipoyl dehydrogenase: 129880918, 129880934, 129883518, 129886097.

[Other genes on the map]
129887204: pyruvate, phosphate dikinase, chloroplastic [K01006; EC 2.7.9.1]
129887205: pyruvate, phosphate dikinase, chloroplastic-like [K01006; EC 2.7.9.1]
129874276: pyruvate decarboxylase 1 [K01568; EC 4.1.1.1]
129876265: pyruvate decarboxylase 1-like [K01568; EC 4.1.1.1]
129882427: pyruvate decarboxylase 1 [K01568; EC 4.1.1.1]
129900207: pyruvate decarboxylase 2 [K01568; EC 4.1.1.1]
129902111: N-carbamoylputrescine amidase [K12251; EC 3.5.1.53]
129870458: cytochrome P450 734A1-like [K15639; EC 1.14.-.-]
129895267: cytochrome P450 734A1-like isoform X1 [K15639; EC 1.14.-.-]
129900121: cytochrome P450 734A1-like [K15639; EC 1.14.-.-]
129889224: cytochrome P450 711A1 [K20771; EC 1.14.-.-]
129885711: gamma-glutamyl peptidase 5-like [K22314; EC 3.4.19.16]
129893111: gamma-glutamyl peptidase 3-like [K22314; EC 3.4.19.16]

[Modules complete in this genome]
Lysine biosynthesis, DAP aminotransferase pathway, aspartate => lysine (M00527)
Tocopherol/tocotorienol biosynthesis, homogentisate + phytyl/geranylgeranyl-PP => tocopherol/tocotorienol (M00112)
Jasmonic acid biosynthesis (M00113)
Valine/isoleucine biosynthesis, pyruvate => valine / 2-oxobutanoate => isoleucine (M00019)
Cysteine biosynthesis, serine => cysteine (M00021)
Shikimate pathway, phosphoenolpyruvate + erythrose-4P => chorismate (M00022)
Tryptophan biosynthesis, chorismate => tryptophan (M00023)
Riboflavin biosynthesis, plants and bacteria, GTP => riboflavin/FMN/FAD (M00125)
Ethylene biosynthesis, methionine => ethylene (M00368)
C10-C20 isoprenoid biosynthesis, bacteria (M00364)
C10-C20 isoprenoid biosynthesis, plants (M00366)
Histidine biosynthesis, PRPP => histidine (M00026)
Tyrosine biosynthesis, chorismate => arogenate => tyrosine (M00040)
Flavanone biosynthesis, phenylalanine => naringenin (M00137)
Flavonoid biosynthesis, naringenin => pelargonidin (M00138)
Monolignol biosynthesis, phenylalanine/tyrosine => monolignol (M00039)
Castasterone biosynthesis, plants, campesterol => castasterone (M00371)
Glyoxylate cycle (M00012)
Abscisic acid biosynthesis, plants, 9'-cis-neoxanthin/9-cis-violaxanthin => abscisic acid (M00372)
Ascorbate biosynthesis, plants, fructose-6P => ascorbate (M00114)
Threonine biosynthesis, aspartate => homoserine => threonine (M00018)
Heme biosynthesis, plants and bacteria, glutamate => heme (M00121)
C5 isoprenoid biosynthesis, mevalonate pathway (M00095)
C5 isoprenoid biosynthesis, non-mevalonate pathway (M00096)
Lycopene biosynthesis, geranylgeranyl-PP => lycopene (M00097)
Photorespiration (M00532)
Leucine biosynthesis, 2-oxoisovalerate => 2-oxoisocaproate (M00432)
Phenylalanine biosynthesis, chorismate => arogenate => phenylalanine (M00910)
Gibberellin A12 biosynthesis, plants, GAPP => GA12 (M00927)
Phytosterol biosynthesis, squalene 2,3-epoxide => campesterol/sitosterol (M00917)
Phylloquinone biosynthesis, chorismate (+ phytyl-PP) => phylloquinol (M00932)
Plastoquinone biosynthesis, homogentisate + solanesyl-PP => plastoquinol (M00933)
Gibberellin A4/A1 biosynthesis, plants, GA12/GA53 => GA4/GA1 (M00928)
Lutein biosynthesis, plants, lycopene => lutein (M01040)
Xanthophyll cycle (M01046)
Zeaxanthin biosynthesis, lycopene => beta-carotene => zeaxanthin (M01045)
